AGORA2 Mycobacterium abscessus 9808: NAD metabolism
Organism: Mycobacterium abscessus 9808
16 reactions and 17 genes.
Reactions are grouped by the subsystem they have in other AGORA2 strains.

- L-aspartate + Water + O2 => Hydrogen peroxide + Ammonium + Oxaloacetate in the cytoplasm. L-aspartate oxidase (EC 1.4.3.16), encoded by D498_RS0117880.
- L-aspartate + Fumarate => proton + Iminoaspartate + Succinate in the cytoplasm. L-aspartate oxidase (EC 1.4.3.16), no gene assigned.
- Dihydroxyacetone phosphate + Iminoaspartate => 2 Water + hydrogenphosphate + quinolinate(2-) in the cytoplasm. quinolinate synthase (EC 4.1.99.-), encoded by 1246644.3.3447.peg.
- 2 proton + 5-Phospho-alpha-D-ribose 1-diphosphate + quinolinate(2-) => Carbon dioxide + Nicotinate D-ribonucleotide + Diphosphate in the cytoplasm. Nicotinate-Nucleotide Diphosphorylase (Carboxylating) (EC 2.4.2.19), encoded by 1246644.3.3445.peg.
- ATP + proton + Nicotinate D-ribonucleotide => Deamino-NAD+ + Diphosphate in the cytoplasm. Nicotinate-Nucleotide Adenylyltransferase (EC 2.7.7.1, 2.7.7.18), encoded by 1246644.3.2476_4.peg.
- ATP + Deamino-NAD+ + Ammonium => AMP + proton + Nicotinamide adenine dinucleotide + Diphosphate in the cytoplasm. NAD synthase (nh3) (EC 6.3.1.5, 6.3.5.1), encoded by 1246644.3.5012.peg.
- 5,6-Dimethylbenzimidazole + Nicotinate D-ribonucleotide => N1-(5-Phospho-alpha-D-ribosyl)-5,6-dimethylbenzimidazole + proton + Nicotinate in the cytoplasm. Nicotinate-nucleotide dimethylbenzimidazole phosphoribosyltransferase (EC 2.4.2.21), encoded by D498_RS0114185.
- proton + Nicotinate + 5-Phospho-alpha-D-ribose 1-diphosphate => Nicotinate D-ribonucleotide + Diphosphate in the cytoplasm. NAPRTase (EC 2.4.2.11), encoded by D498_RS0112205.
- proton + Nicotinate + alpha-D-Ribose 1-phosphate <=> Nicotinate D-ribonucleoside + hydrogenphosphate in the cytoplasm. nucleotide phosphatase (EC 2.4.2.1), encoded by D498_RS0120315.
- L-aspartate + O2 => Hydrogen peroxide + proton + Iminoaspartate in the cytoplasm. L-aspartate oxidase (EC 1.4.3.16), encoded by 1246644.3.3446.peg.
- ATP + Nicotinamide adenine dinucleotide => ADP + proton + Nicotinamide adenine dinucleotide phosphate in the cytoplasm. NAD Kinase (EC 2.7.1.23), encoded by D498_RS0116240.
- dTTP + Nicotinamide adenine dinucleotide => dTDP + proton + Nicotinamide adenine dinucleotide phosphate in the cytoplasm. NAD kinase (dTTP) (EC 2.7.1.23), encoded by D498_RS0116240.
- hydrogenphosphate + N-Ribosylnicotinamide <=> proton + Nicotinamide + alpha-D-Ribose 1-phosphate in the cytoplasm. Purine-Nucleoside Phosphorylase (EC 2.4.2.-, 2.4.2.1), encoded by D498_RS0120315.
- Water + Nicotinamide => Nicotinate + Ammonium in the cytoplasm. nicotinamidase (EC 3.5.1.19), encoded by D498_RS0113685 or D498_RS0112195 or D498_RS0117350.
- Nicotinamide adenine dinucleotide + Nicotinamide adenine dinucleotide phosphate - reduced <=> Nicotinamide adenine dinucleotide - reduced + Nicotinamide adenine dinucleotide phosphate in the cytoplasm. NAD(P) transhydrogenase (B-specific) (EC 1.6.1.1), encoded by D498_RS0123690 or D498_RS0102780 or D498_RS0102775 or D498_RS0102770.
- 2 proton [extracellular] + Nicotinamide adenine dinucleotide - reduced [cytoplasm] + Nicotinamide adenine dinucleotide phosphate [cytoplasm] => 2 proton [cytoplasm] + Nicotinamide adenine dinucleotide [cytoplasm] + Nicotinamide adenine dinucleotide phosphate - reduced [cytoplasm]. NAD(P) transhydrogenase (EC 1.6.1.1), encoded by ((D498_RS0102780 or D498_RS0102775) and D498_RS0102770) or D498_RS0123690.

Genes: D498_RS0117880, 1246644.3.3446.peg, D498_RS0116240, 1246644.3.5012.peg, D498_RS0112205, D498_RS0113685, D498_RS0112195, D498_RS0117350, 1246644.3.2476_4.peg, D498_RS0114185, 1246644.3.3445.peg, D498_RS0120315, 1246644.3.3447.peg, D498_RS0123690, D498_RS0102780, D498_RS0102775, D498_RS0102770